One subsystem of SRR9220528.asm1 (Gibbons-Lab/2021_microbiome_course_data), a genome-scale metabolic model of an organism or community that the file does not name: 13 reactions and 18 genes.
The model file names no subsystems; reactions are grouped by the subsystem or pathway that their identifiers have in BiGG, VMH, KEGG or MetaCyc, so a group may be only a fragment of its pathway.

reaction | equation | compartment | EC | gene rule | PMID
2-dehydro-3-deoxy-phosphogluconate aldolase | 2-Dehydro-3-deoxy-D-gluconate 6-phosphate → Glyceraldehyde 3-phosphate + Pyruvate | cytosol | 4.1.2.14, 4.1.2.55 | - | -
Transketolase | Alpha-D-Ribose 5-phosphate + D-Xylulose 5-phosphate ⇌ Glyceraldehyde 3-phosphate + Sedoheptulose 7-phosphate | cytosol | 2.2.1.1 | k141_14_49 or k141_14_50 or k141_61_130 | -
Transketolase | D-Erythrose 4-phosphate + D-Xylulose 5-phosphate ⇌ D-Fructose 6-phosphate + Glyceraldehyde 3-phosphate | cytosol | 2.2.1.1 | k141_14_49 or k141_14_50 or k141_61_130 | -
Phosphofructokinase (s7p) | ATP + Sedoheptulose 7-phosphate → ADP + H+ + Sedoheptulose 1,7-bisphosphate | cytosol | 2.7.1.11 | k141_8_8 | -
Sedoheptulose 1,7-bisphosphate D-glyceraldehyde-3-phosphate-lyase | Sedoheptulose 1,7-bisphosphate ⇌ Dihydroxyacetone phosphate + D-Erythrose 4-phosphate | cytosol | 4.1.2.13 | k141_3_13 or k141_3_20 or k141_54_117 | -
Glucose 6-phosphate dehydrogenase | D-Glucose 6-phosphate + NADP+ ⇌ 6-phospho-D-glucono-1,5-lactone + H+ + NADPH | cytosol | 1.1.1.363, 1.1.1.49 | k141_16_62 | -
6-phosphogluconolactonase | 6-phospho-D-glucono-1,5-lactone + H2O → 6-Phospho-D-gluconate + H+ | cytosol | 3.1.1.31 | k141_11_151 or k141_16_62 or k141_55_21 | -
Phosphogluconate dehydrogenase | 6-Phospho-D-gluconate + NADP+ → CO2 + NADPH + D-Ribulose 5-phosphate | cytosol | 1.1.1.351, 1.1.1.44 | k141_8_3 | -
Ribulose 5-phosphate 3-epimerase | D-Ribulose 5-phosphate ⇌ D-Xylulose 5-phosphate | cytosol | 5.1.3.1 | k141_11_104 or k141_13_114 | -
Ribose-5-phosphate isomerase | Alpha-D-Ribose 5-phosphate ⇌ D-Ribulose 5-phosphate | cytosol | 5.3.1.6 | k141_14_43 or k141_14_44 or k141_54_129 or (k141_14_43 and k141_14_44) | -
Glucose 6 phosphate isomerase | D-Glucose 6-phosphate ⇌ Beta D glucose 6 phosphate | cytosol | 5.1.3.15, 5.3.1.9 | k141_0_166 | -
Beta-D-Glucose-6-phosphate NADP+ 1-oxoreductase | Beta D glucose 6 phosphate + NADP+ → 6-phospho-D-glucono-1,5-lactone + H+ + NADPH | cytosol | 1.1.1.363, 1.1.1.49 | k141_16_62 | -
PPM2_2 | 2-deoxy-alpha-D-ribose 1-phosphate → 2-Deoxy-D-ribose 5-phosphate + 2 H+ | cytosol | - | k141_54_134 | -

Subsystem: Pentose phosphate pathway